One subsystem of AGORA2 Enterococcus faecium UAA911, a genome-scale metabolic model of Enterococcus faecium UAA911, version 2.01: 12 reactions and 5 genes.

reaction | equation | compartment | EC | gene rule | PMID
1-deoxy-D-xylulose 5-phosphate synthase | Glyceraldehyde 3-phosphate + H+ + Pyruvate => CO2 + 1-deoxy-D-xylulose 5-phosphate | cytosol | 4.1.3.37 | 1157478.3.2055.peg | -
1-deoxy-D-xylulose reductoisomerase | 1-deoxy-D-xylulose 5-phosphate + H+ + NADPH => 2-C-methyl-D-erythritol 4-phosphate + NADP+ | cytosol | 1.1.1.267 | - | -
2-C-methyl-D-erythritol 4-phosphate cytidylyltransferase | 2-C-methyl-D-erythritol 4-phosphate + CTP + H+ => 4-(cytidine 5-diphospho)-2-C-methyl-D-erythritol + Diphosphate | cytosol | 2.7.7.60 | SMQ_RS15800 | -
4-(cytidine 5-diphospho)-2-C-methyl-D-erythritol kinase | 4-(cytidine 5-diphospho)-2-C-methyl-D-erythritol + ATP => 2-phospho-4-(cytidine 5-diphospho)-2-C-methyl-D-erythritol + ADP + H+ | cytosol | 2.7.1.148 | SMQ_RS14655 | -
2-C-methyl-D-erythritol 2,4-cyclodiphosphate synthase | 2-phospho-4-(cytidine 5-diphospho)-2-C-methyl-D-erythritol => 2-C-methyl-D-erythritol 2,4-cyclodiphosphate + CMP | cytosol | 4.6.1.12 | - | -
2C-methyl-D-erythritol 2,4 cyclodiphosphate dehydratase | 2-C-methyl-D-erythritol 2,4-cyclodiphosphate + NADH => 1-hydroxy-2-methyl-2-(E)-butenyl 4-diphosphate + H2O + NAD+ | cytosol | 1.17.7.1 | - | -
1-hydroxy-2-methyl-2-(E)-butenyl 4-diphosphate reductase (dmpp) | 1-hydroxy-2-methyl-2-(E)-butenyl 4-diphosphate + H+ + NADH => Dimethylallyl diphosphate + H2O + NAD+ | cytosol | 1.17.1.2 | - | -
geranylgeranyltranstransferase | 2-trans,6-trans,10-trans-geranylgeranyl diphosphate(3-) + Isopentenyl diphosphate => all-trans-Pentaprenyl diphosphate + Diphosphate | cytosol | 2.5.1.81 | SMQ_RS14240 or SMQ_RS14235 | -
trans-pentaprenyltranstransferase | Isopentenyl diphosphate + all-trans-Pentaprenyl diphosphate => all-trans-Hexaprenyl diphosphate + Diphosphate | cytosol | 2.5.1.90 | SMQ_RS14240 or SMQ_RS14235 | -
trans-hexaprenyltranstransferase | all-trans-Hexaprenyl diphosphate + Isopentenyl diphosphate => all-trans-Heptaprenyl diphosphate + Diphosphate | cytosol | 2.5.1.30 | SMQ_RS14240 and SMQ_RS14235 | -
all-trans-Heptaprenyltransferase | all-trans-Heptaprenyl diphosphate + Isopentenyl diphosphate => all-trans-Octaprenyl diphosphate + Diphosphate | cytosol | 2.5.1.90 | - | -
prenyl transferase | Farnesyl diphosphate + 4 Isopentenyl diphosphate => all-trans-Heptaprenyl diphosphate + 4 Diphosphate | cytosol | 2.5.1.30 | - | -

Subsystem: Terpenoid backbone biosynthesis